MetaCyc:Inorganic Nitrogen Assimilation in an organism or community that the file does not name
Subsystem of Model Exported from COBRA Toolbox (emilpaulitz/PCM), a genome-scale metabolic model of an organism or community that the file does not name. It holds 5 reactions and 4 genes.

1. Gln synthetase (GlnS_h), EC 6.3.1.2
   Adenosine 5-triphosphate + Glutamate + Ammonia + 1.55063 prot_G01493 -> Adenosine 5-diphosphate + Orthophosphate + Glutamine + H+, proton  (chloroplast)
   Genes: ATYo_0_5G36110

2. L-glutamate:ferredoxin oxidoreductase (transaminating) (R00021_EXP_1), EC 1.4.7.1
   alpha-Ketoglutarate, 2-Oxoglutarate + Glutamine + 2 H+, proton + 2 Reduced ferredoxin + 0.30047 prot_G00523 -> 2 Glutamate + 2 Oxidized ferredoxin  (chloroplast)
   Genes: ATYo_0_2G39660

3. L-glutamate:ferredoxin oxidoreductase (transaminating) (R00021_EXP_2), EC 1.4.7.1
   alpha-Ketoglutarate, 2-Oxoglutarate + Glutamine + 2 H+, proton + 2 Reduced ferredoxin + 0.298901 prot_G01458 -> 2 Glutamate + 2 Oxidized ferredoxin  (chloroplast)
   Genes: ATYo_0_5G12970

4. L-glutamate:ferredoxin oxidoreductase (transaminating) (R00021_EXP_3), EC 1.4.7.1
   alpha-Ketoglutarate, 2-Oxoglutarate + Glutamine + 2 H+, proton + 2 Reduced ferredoxin + 0.40953 prot_G01531 -> 2 Glutamate + 2 Oxidized ferredoxin  (chloroplast)
   Genes: ATYo_0_5G52280

5. L-glutamate:NAD+ oxidoreductase (transaminating) (R00093), EC 1.4.1.14
   NADH + alpha-Ketoglutarate, 2-Oxoglutarate + Glutamine + H+, proton + 0.801508 prot_G01531 -> 2 Glutamate + NAD+  (chloroplast)
   Genes: ATYo_0_5G52280

Genes: ATYo_0_5G36110, ATYo_0_2G39660, ATYo_0_5G12970, ATYo_0_5G52280